Glyoxylate and dicarboxylate metabolism in an organism or community that the file does not name
Subsystem of ModelinRefCondition_adcobhex_c (bgoli/cbmpy-dev), a genome-scale metabolic model of an organism or community that the file does not name. It holds 5 reactions.
The model file names no subsystems; reactions are grouped by the subsystem or pathway that their identifiers have in BiGG, VMH, KEGG or MetaCyc, so a group may be only a fragment of its pathway.

1. 2-dehydro-3-deoxy-phosphogluconate aldolase, EC 4.1.3.16, 4.1.3.42
   4-Hydroxy-2-oxoglutarate <-> Pyruvate + Glyoxylate  (cytosol)

2. serine-glyoxilate aminotransferase, EC 2.6.1.45
   Glyoxylate + L-Serine <-> Glycine + Hydroxypyruvate  (cytosol)

3. glyoxylate dehydrogenase, EC 1.2.3.5
   O2 + H2O + Glyoxylate <-> H+ + Hydrogen peroxide + Oxalate  (cytosol)

4. Glycolate oxidase, EC 1.1.3.15
   O2 + Glycolate -> Hydrogen peroxide + Glyoxylate  (cytosol)

5. Formate Dehydrogenase (ferrocytochrome c6) (periplasm)
   2 Ferricytochrome c6 [periplasm] + Formate [cytosol] -> H+ [cytosol] + CO2 [cytosol] + 2 Ferrocytochrome c6 [periplasm]